Oribacterium_sp._P6A1_[OrispP6A1_FD]-draft (thh32/MiMiC2): Bifidobacterium shunt
Organism: Oribacterium sp. P6A1
24 reactions and 10 genes.

1. ATP:acetate phosphotransferase, EC 2.7.2.15, 2.7.2.1
   ATP + Acetate <-> ADP + Acetylphosphate  (cytosol)
   Genes: scaffold00007_119964_118771
   KEGG R00315; MetaNetX MNXR95269

2. 2-phospho-D-glycerate hydro-lyase (phosphoenolpyruvate-forming), EC 4.2.1.11
   2-Phospho-D-glycerate <-> H2O + Phosphoenolpyruvate  (cytosol)
   Genes: scaffold00007_46844_45588
   KEGG R00658; MetaNetX MNXR97932

3. ATP:pyruvate 2-O-phosphotransferase, EC 2.7.1.40
   H+ + ADP + Phosphoenolpyruvate -> Pyruvate + ATP  (cytosol)
   Genes: scaffold00008_75173_73845
   KEGG R00200; MetaNetX MNXR103371

4. GTP:pyruvate 2-O-phosphotransferase, EC 2.7.1.40
   H+ + Phosphoenolpyruvate + GDP -> Pyruvate + GTP  (cytosol)
   Genes: scaffold00008_75173_73845
   KEGG R00430; MetaNetX MNXR100460

5. CTP:pyruvate 2-O-phosphotransferase, EC 2.7.1.40
   H+ + Phosphoenolpyruvate + CDP -> Pyruvate + CTP  (cytosol)
   Genes: scaffold00008_75173_73845
   KEGG R00572; MetaNetX MNXR103373

6. UTP:pyruvate 2-O-phosphotransferase, EC 2.7.1.40
   H+ + Phosphoenolpyruvate + UDP -> Pyruvate + UTP  (cytosol)
   Genes: scaffold00008_75173_73845
   KEGG R00659; MetaNetX MNXR103372

7. ITP:pyruvate 2-O-phosphotransferase, EC 2.7.1.40
   H+ + Phosphoenolpyruvate + IDP -> Pyruvate + ITP  (cytosol)
   Genes: scaffold00008_75173_73845
   KEGG R00724; MetaNetX MNXR103374

8. dATP:pyruvate 2-O-phosphotransferase, EC 2.7.1.40
   H+ + Phosphoenolpyruvate + dADP -> Pyruvate + dATP  (cytosol)
   Genes: scaffold00008_75173_73845
   KEGG R01138; MetaNetX MNXR97145

9. dGTP:pyruvate 2-O-phosphotransferase, EC 2.7.1.40
   H+ + Phosphoenolpyruvate + dGDP -> Pyruvate + dGTP  (cytosol)
   Genes: scaffold00008_75173_73845
   KEGG R01858; MetaNetX MNXR95613

10. NTP:pyruvate O2-phosphotransferase, EC 2.7.1.40
   H+ + Phosphoenolpyruvate + NDP -> Pyruvate + NTP  (cytosol)
   Genes: scaffold00008_75173_73845
   KEGG R02320; MetaNetX MNXR107441

11. 2-Phospho-D-glycerate 2,3-phosphomutase, EC 5.4.2.12
   2-Phospho-D-glycerate <-> 3-Phosphoglycerate  (cytosol)
   Genes: scaffold00002_242673_244217
   KEGG R01518; MetaNetX MNXR102547

12. ATP:3-phospho-D-glycerate 1-phosphotransferase, EC 2.7.2.3
   ATP + 3-Phosphoglycerate <-> ADP + 1,3-Bisphospho-D-glycerate  (cytosol)
   Genes: scaffold00002_220966_222168
   KEGG R01512; MetaNetX MNXR102538

13. D-Glyceraldehyde-3-phosphate:NAD+ oxidoreductase(phosphorylating), EC 1.2.1.12
   Phosphate + NAD + Glyceraldehyde3-phosphate <-> H+ + NADH + 1,3-Bisphospho-D-glycerate  (cytosol)
   Genes: scaffold00002_219717_220718 or scaffold00017_2524_1526
   KEGG R01061; MetaNetX MNXR100040

14. 3-Phospho-D-erythronate hydro-lyase, EC 4.2.1.11
   3-Phospho-D-erythronate <-> H2O + Phosphoenol-4-deoxy-3-tetrulosonate  (cytosol)
   Genes: scaffold00007_46844_45588
   KEGG R04206; MetaNetX MNXR108733

15. D-Fructose 6-phosphate:D-glyceraldehyde-3-phosphate glycolaldehyde transferase, EC 2.2.1.1
   D-fructose-6-phosphate + Glyceraldehyde3-phosphate <-> D-Xylulose5-phosphate + D-Erythrose4-phosphate  (cytosol)
   Genes: scaffold00001_269354_268443
   KEGG R01067; MetaNetX MNXR106812

16. Sedoheptulose-7-phosphate:D-glyceraldehyde-3-phosphate glycolaldehyde transferase, EC 2.2.1.1
   Glyceraldehyde3-phosphate + Sedoheptulose7-phosphate <-> ribose-5-phosphate + D-Xylulose5-phosphate  (cytosol)
   Genes: scaffold00001_269354_268443
   MetaNetX MNXR107105

17. sedoheptulose-7-phosphate:D-glyceraldehyde-3-phosphate glycolaldehydetransferase, EC 2.2.1.1
   ribose-5-phosphate + Aminofructose 6-phosphate <-> Sedoheptulose7-phosphate + Iminoerythrose 4-phosphate  (cytosol)
   Genes: scaffold00001_269354_268443
   MetaNetX MNXR110376

18. sedoheptulose-7-phosphate:D-glyceraldehyde-3-phosphate glyceronetransferase, EC 2.2.1.2
   Glyceraldehyde3-phosphate + Sedoheptulose7-phosphate <-> D-fructose-6-phosphate + D-Erythrose4-phosphate  (cytosol)
   Genes: scaffold00001_251512_250874 or scaffold00001_270992_270360
   KEGG R08575; MetaNetX MNXR112107

19. beta-D-Fructose 6-phosphate:D-glyceraldehyde-3-phosphate glycolaldehyde transferase, EC 2.2.1.1
   Glyceraldehyde3-phosphate + 6-O-phosphonato-beta-D-fructofuranose <-> D-Xylulose5-phosphate + D-Erythrose4-phosphate  (cytosol)
   Genes: scaffold00001_269354_268443

20. D-xylulose-5-phosphate:thiamin diphosphate glycolaldehydetransferase, EC 2.2.1.1
   TPP + D-Xylulose5-phosphate <-> Glyceraldehyde3-phosphate + 2-(1,2-Dihydroxyethyl)-TPP  (cytosol)
   Genes: scaffold00001_269354_268443
   KEGG R06861; MetaNetX MNXR110598

21. Sedoheptulose-7-phosphate:D-glyceraldehyde-3-phosphate glycolaldehyde transferase, EC 2.2.1.1
   Glyceraldehyde3-phosphate + Sedoheptulose7-phosphate <-> D-Xylulose5-phosphate + alpha-D-Ribose 5-phosphate  (cytosol)
   Genes: scaffold00001_269354_268443

22. sedoheptulose-7-phosphate:D-glyceraldehyde-3-phosphate glycolaldehydetransferase, EC 2.2.1.1
   Aminofructose 6-phosphate + alpha-D-Ribose 5-phosphate <-> Sedoheptulose7-phosphate + Iminoerythrose 4-phosphate  (cytosol)
   Genes: scaffold00001_269354_268443

23. D-Sedoheptulose-7-phosphate:thiamin diphosphate glycolaldehydetransferase, EC 2.2.1.1
   TPP + Sedoheptulose7-phosphate <-> ribose-5-phosphate + 2-(1,2-Dihydroxyethyl)-TPP  (cytosol)
   Genes: scaffold00001_269354_268443
   MetaNetX MNXR110600

24. D-Sedoheptulose-7-phosphate:thiamin diphosphate glycolaldehydetransferase, EC 2.2.1.1
   TPP + Sedoheptulose7-phosphate <-> 2-(1,2-Dihydroxyethyl)-TPP + alpha-D-Ribose 5-phosphate  (cytosol)
   Genes: scaffold00001_269354_268443